One subsystem of AGORA2 Helicobacter pylori Hp H 19, a genome-scale metabolic model of Helicobacter pylori Hp H 19, version 2.01: 10 reactions and 1 gene.
Reactions are grouped by the subsystem they have in other AGORA2 strains.

- ATP + Cobinamide + H+ <-> Adenosyl cobinamide + triphosphate(5-) in the cytoplasm. Cobinamide adenyltransferase (EC 2.5.1.17), no gene assigned. MetaNetX MNXR81868.
- Adenosyl cobinamide + ATP -> Adenosyl cobinamide phosphate + ADP + H+ in the cytoplasm. Adenosyl cobinamide kinase (EC 2.7.1.156), no gene assigned. MetaNetX MNXR81559.
- Adenosyl cobinamide phosphate + GTP + H+ -> Adenosine-GDP-cobinamide + Diphosphate in the cytoplasm. Adenosyl cobinamide phosphate guanyltransferase (EC 2.7.1.156), no gene assigned. MetaNetX MNXR356.
- Adenosine-GDP-cobinamide + N1-(alpha-D-ribosyl)-5,6-dimethylbenzimidazole -> Adenosylcobalamin + GMP + H+ in the cytoplasm. Adenosylcobalamin 5-phosphate synthase (EC 3.1.3.73), no gene assigned. MetaNetX MNXR81563.
- 2 S-Adenosyl-L-methionine + Coproporphyrinogen III -> 2 CO2 + 2 5-Deoxyadenosine + 2 L-methionine + Protoporphyrinogen IX in the cytoplasm. Oxygen Independent coproporphyrinogen-III oxidase (EC 1.3.99.22), encoded by AYS47_RS04660. MetaNetX MNXR1273.
- 3 Fumarate + Protoporphyrinogen IX -> Protoporphyrin + 3 Succinate in the cytoplasm. protoporphyrinogen oxidase (anaerobic) (EC 1.3.3.4), no gene assigned. MetaNetX MNXR69778.
- N1-(5-Phospho-alpha-D-ribosyl)-5,6-dimethylbenzimidazole + H2O -> phosphate + N1-(alpha-D-ribosyl)-5,6-dimethylbenzimidazole in the cytoplasm. alpha-ribazole 5-phosphate phosphatase (EC 3.1.3.-), no gene assigned. MetaNetX MNXR4671.
- 2 S-Adenosyl-L-methionine + Uroporphyrinogen III -> 2 S-Adenosyl-L-homocysteine + dihydrosirohydrochlorin + H+ in the cytoplasm. uroporphyrinogen methyltransferase (EC 2.1.1.107), no gene assigned. MetaNetX MNXR5286.
- dihydrosirohydrochlorin + NAD+ -> H+ + NADH + sirohydrochlorin in the cytoplasm. sirohydrochlorin dehydrogenase (NAD) (EC 1.3.1.76, 2.1.1.107), no gene assigned. MetaNetX MNXR69898.
- Fe2+ + sirohydrochlorin -> 3 H+ + Siroheme in the cytoplasm. sirohydrochlorin ferrochelatase (EC 2.1.1.107, 1.3.1.76, 4.99.1.4), no gene assigned. MetaNetX MNXR69900.

Subsystem: Vitamin B12 metabolism